AGORA2 Streptococcus pneumoniae 23F: Inositol phosphate metabolism
Organism: Streptococcus pneumoniae 23F
3 reactions and 1 gene.

reaction | equation | compartment | EC | gene rule | PMID
Myo-Inositol 1-Phosphatase | H2O + 1D-myo-inositol 1-phosphate(2-) → myo-inositol + phosphate | cytosol | 3.1.3.25 | Streptococcus_pneumoniae_23F__.RAST.CDS.1378 | -
Myo-Inositol 3-Phosphatase | H2O + 1D-myo-inositol 3-phosphate(2-) → myo-inositol + phosphate | cytosol | 3.1.3.25 | Streptococcus_pneumoniae_23F__.RAST.CDS.1378 | -
Myo-Inositol 4-Phosphatase | H2O + 1D-myo-inositol 4-phosphate(2-) → myo-inositol + phosphate | cytosol | 3.1.3.25 | Streptococcus_pneumoniae_23F__.RAST.CDS.1378 | -